One subsystem of Model Exported from COBRA Toolbox (hongzhonglu/yeast_GEM_multi_omics_analysis), a genome-scale metabolic model of Saccharomyces cerevisiae S288C: 30 reactions.

- phosphatidate (1-16:0, 2-16:1) (s_2954) <-> phosphatidate (1-16:0, 2-16:1) (s_3092) in the cytoplasm. phosphatidate (1-16:0, 2-16:1) transport, ER membrane-mitochondrial membrane, no gene assigned.
- phosphatidate (1-16:1, 2-16:1) (s_2956) <-> phosphatidate (1-16:1, 2-16:1) (s_3097) in the cytoplasm. phosphatidate (1-16:1, 2-16:1) transport, ER membrane-mitochondrial membrane, no gene assigned.
- phosphatidate (1-18:0, 2-16:1) (s_2958) <-> phosphatidate (1-18:0, 2-16:1) (s_3099) in the cytoplasm. phosphatidate (1-18:0, 2-16:1) transport, ER membrane-mitochondrial membrane, no gene assigned.
- phosphatidate (1-18:1, 2-16:1) (s_2960) <-> phosphatidate (1-18:1, 2-16:1) (s_3101) in the cytoplasm. phosphatidate (1-18:1, 2-16:1) transport, ER membrane-mitochondrial membrane, no gene assigned.
- phosphatidate (1-16:0, 2-18:1) (s_2955) <-> phosphatidate (1-16:0, 2-18:1) (s_3103) in the cytoplasm. phosphatidate (1-16:0, 2-18:1) transport, ER membrane-mitochondrial membrane, no gene assigned.
- phosphatidate (1-16:1, 2-18:1) (s_2957) <-> phosphatidate (1-16:1, 2-18:1) (s_3105) in the cytoplasm. phosphatidate (1-16:1, 2-18:1) transport, ER membrane-mitochondrial membrane, no gene assigned.
- phosphatidyl-L-serine (1-16:0, 2-16:1) (s_3109) <-> phosphatidyl-L-serine (1-16:0, 2-16:1) (s_3128) in the cytoplasm. phosphatidyl-L-serine (1-16:0, 2-16:1) transport, ER membrane-mitochondrial membrane, no gene assigned.
- phosphatidyl-L-serine (1-16:1, 2-16:1) (s_3110) <-> phosphatidyl-L-serine (1-16:1, 2-16:1) (s_3131) in the cytoplasm. phosphatidyl-L-serine (1-16:1, 2-16:1) transport, ER membrane-mitochondrial membrane, no gene assigned.
- phosphatidyl-L-serine (1-18:0, 2-16:1) (s_3111) <-> phosphatidyl-L-serine (1-18:0, 2-16:1) (s_3133) in the cytoplasm. phosphatidyl-L-serine (1-18:0, 2-16:1) transport, ER membrane-mitochondrial membrane, no gene assigned.
- phosphatidyl-L-serine (1-18:1, 2-16:1) (s_3112) <-> phosphatidyl-L-serine (1-18:1, 2-16:1) (s_3135) in the cytoplasm. phosphatidyl-L-serine (1-18:1, 2-16:1) transport, ER membrane-mitochondrial membrane, no gene assigned.
- phosphatidyl-L-serine (1-16:0, 2-18:1) (s_3113) <-> phosphatidyl-L-serine (1-16:0, 2-18:1) (s_3137) in the cytoplasm. phosphatidyl-L-serine (1-16:0, 2-18:1) transport, ER membrane-mitochondrial membrane, no gene assigned.
- phosphatidyl-L-serine (1-16:1, 2-18:1) (s_3114) <-> phosphatidyl-L-serine (1-16:1, 2-18:1) (s_3139) in the cytoplasm. phosphatidyl-L-serine (1-16:1, 2-18:1) transport, ER membrane-mitochondrial membrane, no gene assigned.
- phosphatidyl-L-serine (1-18:0, 2-18:1) (s_3115) <-> phosphatidyl-L-serine (1-18:0, 2-18:1) (s_3141) in the cytoplasm. phosphatidyl-L-serine (1-18:0, 2-18:1) transport, ER membrane-mitochondrial membrane, no gene assigned.
- phosphatidyl-L-serine (1-18:1, 2-18:1) (s_3116) <-> phosphatidyl-L-serine (1-18:1, 2-18:1) (s_3143) in the cytoplasm. phosphatidyl-L-serine (1-18:1, 2-18:1) transport, ER membrane-mitochondrial membrane, no gene assigned.
- phosphatidylethanolamine (1-16:0, 2-16:1) (s_3130) <-> phosphatidylethanolamine (1-16:0, 2-16:1) (s_3181) in the cytoplasm. phosphatidylethanolamine (1-16:0, 2-16:1) transport, mitochondrial membrane-ER membrane, no gene assigned.
- phosphatidylethanolamine (1-16:1, 2-16:1) (s_3132) <-> phosphatidylethanolamine (1-16:1, 2-16:1) (s_3185) in the cytoplasm. phosphatidylethanolamine (1-16:1, 2-16:1) transport, mitochondrial membrane-ER membrane, no gene assigned.
- phosphatidylethanolamine (1-18:0, 2-16:1) (s_3134) <-> phosphatidylethanolamine (1-18:0, 2-16:1) (s_3187) in the cytoplasm. phosphatidylethanolamine (1-18:0, 2-16:1) transport, mitochondrial membrane-ER membrane, no gene assigned.
- phosphatidylethanolamine (1-18:1, 2-16:1) (s_3136) <-> phosphatidylethanolamine (1-18:1, 2-16:1) (s_3189) in the cytoplasm. phosphatidylethanolamine (1-18:1, 2-16:1) transport, mitochondrial membrane-ER membrane, no gene assigned.
- phosphatidylethanolamine (1-16:0, 2-18:1) (s_3138) <-> phosphatidylethanolamine (1-16:0, 2-18:1) (s_3191) in the cytoplasm. phosphatidylethanolamine (1-16:0, 2-18:1) transport, mitochondrial membrane-ER membrane, no gene assigned.
- phosphatidylethanolamine (1-16:1, 2-18:1) (s_3140) <-> phosphatidylethanolamine (1-16:1, 2-18:1) (s_3193) in the cytoplasm. phosphatidylethanolamine (1-16:1, 2-18:1) transport, mitochondrial membrane-ER membrane, no gene assigned.
- phosphatidylethanolamine (1-18:0, 2-18:1) (s_3142) <-> phosphatidylethanolamine (1-18:0, 2-18:1) (s_3195) in the cytoplasm. phosphatidylethanolamine (1-18:0, 2-18:1) transport, mitochondrial membrane-ER membrane, no gene assigned.
- phosphatidylethanolamine (1-18:1, 2-18:1) (s_3144) <-> phosphatidylethanolamine (1-18:1, 2-18:1) (s_3197) in the cytoplasm. phosphatidylethanolamine (1-18:1, 2-18:1) transport, mitochondrial membrane-ER membrane, no gene assigned.
- phosphatidylcholine (1-16:0, 2-16:1) (s_3207) <-> phosphatidylcholine (1-16:0, 2-16:1) (s_3296) in the cytoplasm. phosphatidylcholine (1-16:0, 2-16:1) transport, ER membrane-mitochondrial membrane, no gene assigned.
- phosphatidylcholine (1-16:1, 2-16:1) (s_3208) <-> phosphatidylcholine (1-16:1, 2-16:1) (s_3298) in the cytoplasm. phosphatidylcholine (1-16:1, 2-16:1) transport, ER membrane-mitochondrial membrane, no gene assigned.
- phosphatidylcholine (1-18:0, 2-16:1) (s_3209) <-> phosphatidylcholine (1-18:0, 2-16:1) (s_3300) in the cytoplasm. phosphatidylcholine (1-18:0, 2-16:1) transport, ER membrane-mitochondrial membrane, no gene assigned.
- phosphatidylcholine (1-18:1, 2-16:1) (s_3210) <-> phosphatidylcholine (1-18:1, 2-16:1) (s_3302) in the cytoplasm. phosphatidylcholine (1-18:1, 2-16:1) transport, ER membrane-mitochondrial membrane, no gene assigned.
- phosphatidylcholine (1-16:0, 2-18:1) (s_3211) <-> phosphatidylcholine (1-16:0, 2-18:1) (s_3304) in the cytoplasm. phosphatidylcholine (1-16:0, 2-18:1) transport, ER membrane-mitochondrial membrane, no gene assigned.
- phosphatidylcholine (1-16:1, 2-18:1) (s_3212) <-> phosphatidylcholine (1-16:1, 2-18:1) (s_3305) in the cytoplasm. phosphatidylcholine (1-16:1, 2-18:1) transport, ER membrane-mitochondrial membrane, no gene assigned.
- phosphatidylcholine (1-18:0, 2-18:1) (s_3213) <-> phosphatidylcholine (1-18:0, 2-18:1) (s_3306) in the cytoplasm. phosphatidylcholine (1-18:0, 2-18:1) transport, ER membrane-mitochondrial membrane, no gene assigned.
- phosphatidylcholine (1-18:1, 2-18:1) (s_3214) <-> phosphatidylcholine (1-18:1, 2-18:1) (s_3307) in the cytoplasm. phosphatidylcholine (1-18:1, 2-18:1) transport, ER membrane-mitochondrial membrane, no gene assigned.

Subsystem: Transport [erm, mm]